Biotin metabolism in Xanthomonas oryzae pv. oryzicola BLS256
Subsystem of Path2Models BMID000000142697, a genome-scale metabolic model of Xanthomonas oryzae pv. oryzicola BLS256. It holds 15 reactions and 16 genes.
The model assigns no subsystems; reactions are grouped by the KEGG pathway of their KEGG reaction, so a group may be only a fragment of its pathway. Arrows are two-way because the pipeline did not curate directions.

1. Biotinyl-5'-AMP:apo-[carboxylase] ligase (AMP-forming), EC 6.3.4.10, 6.3.4.11, 6.3.4.15, 6.3.4.9
   H(+) + AMP + Holo-[carboxylase] <-> biotinyl-5'-AMP + Apo-[carboxylase]  (intracellular)
   Genes: XOC_4313
   KEGG R05145

2. biotin:CoA ligase (AMP-forming), EC 6.2.1.11, 6.3.4.10, 6.3.4.11, 6.3.4.15, 6.3.4.9
   H(+) + ATP + biotin <-> diphosphate(3-) + biotinyl-5'-AMP  (intracellular)
   Genes: XOC_4313
   KEGG R01074

3. 7,8-Diaminononanoate:carbon-dioxide cyclo-ligase, EC 6.3.3.3
   3 H(+) + dethiobiotin(1-) + ADP + phosphate <-> 7,8-diaminononanoate cation + CO(2) + ATP  (intracellular)
   Genes: XOC_3884
   KEGG R03182

4. 6-Carboxyhexanoyl-CoA:L-alanine C-carboxyhexanoyltransferase (decarboxylating), EC 2.3.1.47
   H(+) + L-alanine zwitterion + pimeloyl-CoA(5-) <-> 8-amino-7-oxononanoic acid zwitterion + CoA + CO(2)  (intracellular)
   Genes: XOC_4512
   KEGG R03210

5. S-Adenosyl-L-methionine:8-amino-7-oxononanoate aminotransferase, EC 2.6.1.62
   8-amino-7-oxononanoic acid zwitterion + S-adenosyl-L-methionine <-> 7,8-diaminononanoate cation + S-adenosyl-4-methylthio-2-oxobutanoate  (intracellular)
   Genes: XOC_3253
   KEGG R03231

6. RXN-11484.c, EC 2.3.1.47
   8-amino-7-oxononanoic acid zwitterion + CO(2) + holo-[acyl-carrier protein] <-> Pimelyl-[acyl-carrier protein] + L-alanine zwitterion  (intracellular)
   Genes: XOC_4512
   KEGG R10124

7. pimelyl-[acyl-carrier protein] methyl ester hydrolase, EC 3.1.1.85
   Pimelyl-[acyl-carrier protein] + methanol <-> Pimelyl-[acyl-carrier protein] methyl ester + H2O  (intracellular)
   Genes: XOC_4515
   KEGG R09725

8. glutaryl-[acp]-methyl-ester:malonyl-[acyl-carrier protein] C-acyltransferase (decarboxylating), EC 2.3.1.179, 2.3.1.41
   CO(2) + holo-[acyl-carrier protein] + 3-Ketopimeloyl-[acp] methyl ester <-> carboxyacetyl-[acyl-carrier protein] + Glutaryl-[acp] methyl ester  (intracellular)
   Genes: XOC_0437 or XOC_3890 or XOC_1177
   KEGG R10119

9. S-adenosyl-L-methionine:malonyl-CoA O-methyltransferase, EC 2.1.1.197
   H(+) + S-adenosyl-L-homocysteine + Malonyl-[acp] methyl ester <-> S-adenosyl-L-methionine + carboxyacetyl-[acyl-carrier protein]  (intracellular)
   Genes: XOC_2818 or XOC_4517
   KEGG R09543

10. dethiobiotin:sulfur sulfurtransferase, EC 2.8.1.6
   2 H(+) + dethiobiotin(1-) + 2 S-adenosyl-L-methionine + 2 e(-) + a sulfur acceptor <-> biotin + 2 5'-deoxyadenosine + 2 L-methionine zwitterion  (intracellular)
   Genes: XOC_4511
   KEGG R01078

11. malonyl-[acyl-carrier protein]-methyl-ester:malonyl-[acyl-carrier protein] C-acyltransferase, EC 2.3.1.179, 2.3.1.41
   CO(2) + holo-[acyl-carrier protein] + 3-Ketoglutaryl-[acp] methyl ester <-> carboxyacetyl-[acyl-carrier protein] + Malonyl-[acp] methyl ester  (intracellular)
   Genes: XOC_0437 or XOC_3890 or XOC_1177
   KEGG R10115

12. 3-hydroxyglutaryl-[acp]-methyl-ester:NADP+ oxidoreductase, EC 1.1.1.100
   H(+) + NADPH + 3-Ketoglutaryl-[acp] methyl ester <-> NADP(+) + 3-Hydroxyglutaryl-[acp] methyl ester  (intracellular)
   Genes: XOC_0409 or XOC_0479 or XOC_1175 or XOC_4516
   KEGG R10116

13. 3-hydroxyglutaryl-[acp]-methyl-ester hydro-lyase, EC 4.2.1.59
   H2O + Enoylglutaryl-[acp] methyl ester <-> 3-Hydroxyglutaryl-[acp] methyl ester  (intracellular)
   Genes: XOC_3081
   KEGG R10117

14. 3-hydroxypimeloyl-[acp]-methyl-ester:NADP+ oxidoreductase, EC 1.1.1.100
   H(+) + NADPH + 3-Ketopimeloyl-[acp] methyl ester <-> NADP(+) + 3-Hydroxypimeloyl-[acp] methyl ester  (intracellular)
   Genes: XOC_0409 or XOC_0479 or XOC_1175 or XOC_4516
   KEGG R10120

15. 3-hydroxypimeloyl-[acp]-methyl-ester hydro-lyase, EC 4.2.1.59
   H2O + Enoylpimeloyl-[acp] methyl ester <-> 3-Hydroxypimeloyl-[acp] methyl ester  (intracellular)
   Genes: XOC_3081
   KEGG R10121

Genes: XOC_4313, XOC_4511, XOC_3884, XOC_3253, XOC_4512, XOC_4515, XOC_2818, XOC_4517, XOC_0409, XOC_0479, XOC_1175, XOC_4516, XOC_3081, XOC_0437, XOC_3890, XOC_1177